AGORA2 Lactobacillus fermentum ATCC 14931: genome-scale metabolic model of Lactobacillus fermentum ATCC 14931 (version 2.01)
AGORA2 reconstructs the metabolism of human-associated microbes: drafts from KBase/ModelSEED refined with the DEMETER pipeline (Heinken et al. 2023, PMID 36658342).

The model has 1009 reactions, 935 metabolites and 654 genes. Metabolites by compartment: cytoplasm 824, extracellular 111.
Reactions are grouped by the subsystem they have in other AGORA2 strains.

Subsystems (reactions, genes):
- Glycerophospholipid metabolism: 141, 18
- Transport, extracellular: 120, 81
- Exchange/demand reaction: 120, 113
- Fatty acid synthesis: 113, 9
- Nucleotide interconversion: 56, 34
- Cell wall biosynthesis: 47, 22
- Pyrimidine synthesis: 23, 18
- Methionine and cysteine metabolism: 21, 24
- Folate metabolism: 21, 15
- Arginine and proline metabolism: 18, 23
- Peptide metabolism: 18, 2
- Glycolysis/gluconeogenesis: 18, 24
- Pentose phosphate pathway: 15, 17
- Glycine, serine, alanine, and threonine metabolism: 13, 14
- Vitamin B2 metabolism: 13, 12
- Pyruvate metabolism: 12, 18
- Histidine metabolism: 12, 16
- Starch and sucrose metabolism: 12, 4
- Purine synthesis: 11, 12
- Lysine metabolism: 9, 10
- CoA synthesis: 9, 7
- Alanine and aspartate metabolism: 9, 17
- Respiration: 9, 15
- Thiamine metabolism: 9, 14
- Fatty acid oxidation: 8, 4
- Aminosugar metabolism: 8, 7
- Galactose metabolism: 8, 6
- Valine, leucine, and isoleucine metabolism: 7, 7
- Ubiquinone and other terpenoid-quinone biosynthesis: 7, 7
- Phenylalanine metabolism: 7, 11
- NAD metabolism: 7, 6
- Vitamin B6 metabolism: 6, 7
- Fructose and mannose metabolism: 6, 5
- Urea cycle: 5, 5
- Butanoate metabolism: 5, 4
- Terpenoid backbone biosynthesis: 5, 4
- Squalene and cholesterol synthesis: 5, 5
- Citric acid cycle: 5, 5
- Plant polysaccharide degradation: 5, 3
- Purine catabolism: 4, 11
- Nucleotide salvage pathway: 4, 4
- Drug metabolism: 4, 3
- Pyrimidine catabolism: 4, 3
- Cholesterol metabolism: 4, 2
- Glyoxylate and dicarboxylate metabolism: 4, 2
- Pentose and glucuronate interconversions: 3, 5
- Tryptophan metabolism: 3, 2
- Glutamate metabolism: 3, 2
- Inositol phosphate metabolism: 3, 1
- Tyrosine metabolism: 3, 9
- Unassigned: 3, 3
- Benzoate degradation: 2, 2
- Glutathione metabolism: 2, 7
- Biotin metabolism: 2, 5
- Others: 2, 2
- Propanoate metabolism: 2, 2
- Sulfur metabolism: 2, 2
- Aminobenzoate degradation: 1, 1
- Exchange and demand reactions: 1, 0
- Heparan sulfate degradation: 1, 2
- tRNA Charging: 1, 1
- Tetrahydrobiopterin metabolism: 1, 1
- Selenoamino acid metabolism: 1, 2
- Oxidative phosphorylation: 1, 1
- Lipoate metabolism: 1, 3
- Nucleotide sugar metabolism: 1, 1
- ROS detoxification: 1, 3
- Transport: 1, 0
- Reactions with no subsystem: 1, 0

Biomass reaction biomass525: 0.0078094 acyl carrier protein + 0.092476 Peptidoglycan polymer (n subunits) + 0.50006 L-alanine + 0.0078094 S-Adenosyl-L-methionine + 0.28827 L-arginine + 0.23468 L-asparagine + 0.23468 L-aspartate + 40.1701 ATP + 0.0078094 calcium(2+) + 0.0078094 Chloride + 0.0078094 Coenzyme A + 0.0078094 Co2+ + 0.12988 CTP + 0.0078094 Cu2+ + 0.08898 L-cysteine + 0.011747 dATP + 0.011747 dCTP + 0.011747 dGTP + DNA replication + 0.011747 dTTP + 0.0078094 Flavin adenine dinucleotide oxidized + 0.0078094 Fe2+ + 0.0078094 Fe3+ + 0.25601 L-glutamine + 0.25601 L-glutamate + 0.5958 Glycine + 0.001806 glycerol teichoic acid (n=45), linked, unsubstituted + 0.001806 glycerol teichoic acid (n=45), linked, D-ala substituted + 0.001806 glycerol teichoic acid (n=45), linked, glucose substituted + 0.2091 GTP + 34.7965 Water + 0.092623 L-histidine + 0.28255 L-isoleucine + 0.0078094 potassium + 0.43866 L-leucine + 0.33355 L-lysine + 0.14934 L-methionine + 0.0078094 magnesium + 0.0078094 Mn2+ + 0.0078094 Nicotinamide adenine dinucleotide + 0.0078094 Nicotinamide adenine dinucleotide phosphate + 0.18056 L-phenylalanine + 0.21543 L-proline + Protein biosynthesis + 0.0078094 Pyridoxal 5-phosphate + 0.0078094 Riboflavin + RNA transcription + 0.2097 L-serine + 0.0078094 sulfate + 0.001885 minor teichoic acid (acetylgalactosamine glucose phosphate, n=30) + 0.24665 L-threonine + 0.055157 L-tryptophan + 0.13425 L-tyrosine + 0.092476 Undecaprenyl diphosphate + 0.14027 UTP + 0.4116 L-valine + 0.0078094 Zinc => 0.092476 Peptidoglycan polymer (n-1 subunits) + 40 ADP + 0.0078094 apoprotein + Produced biomass + 40 proton + 39.9922 hydrogenphosphate + 0.6024 Diphosphate